Pathway: Metabolic pathways - Orientia tsutsugamushi Ikeda (part 1 of 2)
KEGG pathway ott01100
Organism: Orientia tsutsugamushi Ikeda (Prokaryotes > Bacteria > Alphaproteobacteria > Orientia)
Projected from a reference pathway through KEGG orthologs, so not all of it need apply to this organism.
Class: Pathway map

Fatty acid biosynthesis, elongation (module M00083, complete in this genome)
Step 1: Acetyl-[acyl-carrier protein] + Malonyl-[acyl-carrier protein] <=> Acetoacetyl-[acp]. Acetyl-[acyl-carrier protein] + Malonyl-[acyl-carrier protein] <=> Acetoacetyl-[acp] + CO2 + Acyl-carrier protein (R04355, EC 2.3.1.179). Catalysed by 3-oxoacyl-[acyl-carrier-protein] synthase II: fabF (OTT_1037).
Step 2: Acetoacetyl-[acp] <=> (3R)-3-Hydroxybutanoyl-[acyl-carrier protein]. (3R)-3-Hydroxybutanoyl-[acyl-carrier protein] + NADP+ <=> Acetoacetyl-[acp] + NADPH + H+ (R04533, EC 1.1.1.100). Catalysed by 3-oxoacyl-[acyl-carrier protein] reductase: fabG (OTT_1039).
Step 3: (3R)-3-Hydroxybutanoyl-[acyl-carrier protein] <=> But-2-enoyl-[acyl-carrier protein]. (3R)-3-Hydroxybutanoyl-[acyl-carrier protein] <=> But-2-enoyl-[acyl-carrier protein] + H2O (R04428, EC 4.2.1.59). Catalysed by 3-hydroxyacyl-[acyl-carrier-protein] dehydratase: fabZ (OTT_0072).
Step 4: But-2-enoyl-[acyl-carrier protein] <=> Butyryl-[acp]. Butyryl-[acp] + NAD+ <=> But-2-enoyl-[acyl-carrier protein] + NADH + H+ (R04429, EC 1.3.1.9). Catalysed by enoyl-[acyl-carrier protein] reductase I: fabI (OTT_1881). Alternatively: Butyryl-[acp] + NADP+ <=> But-2-enoyl-[acyl-carrier protein] + NADPH + H+ (R04430, EC 1.3.1.10). Catalysed by enoyl-[acyl-carrier protein] reductase I: fabI.
Step 5: Butyryl-[acp] + Malonyl-[acyl-carrier protein] <=> 3-Oxohexanoyl-[acp]. Butyryl-[acp] + Malonyl-[acyl-carrier protein] <=> 3-Oxohexanoyl-[acp] + CO2 + Acyl-carrier protein (R04952, EC 2.3.1.179). Catalysed by 3-oxoacyl-[acyl-carrier-protein] synthase II: fabF.
Step 6: 3-Oxohexanoyl-[acp] <=> (3R)-3-Hydroxyhexanoyl-[acyl-carrier protein]. (3R)-3-Hydroxyhexanoyl-[acyl-carrier protein] + NADP+ <=> 3-Oxohexanoyl-[acp] + NADPH + H+ (R04953, EC 1.1.1.100). Catalysed by 3-oxoacyl-[acyl-carrier protein] reductase: fabG.
Step 7: (3R)-3-Hydroxyhexanoyl-[acyl-carrier protein] <=> trans-Hex-2-enoyl-[acp]. (3R)-3-Hydroxyhexanoyl-[acyl-carrier protein] <=> trans-Hex-2-enoyl-[acp] + H2O (R04954, EC 4.2.1.59). Catalysed by 3-hydroxyacyl-[acyl-carrier-protein] dehydratase: fabZ.
Step 8: trans-Hex-2-enoyl-[acp] <=> Hexanoyl-[acp]. Hexanoyl-[acp] + NAD+ <=> trans-Hex-2-enoyl-[acp] + NADH + H+ (R04955, EC 1.3.1.9). Catalysed by enoyl-[acyl-carrier protein] reductase I: fabI. Alternatively: Hexanoyl-[acp] + NADP+ <=> trans-Hex-2-enoyl-[acp] + NADPH + H+ (R04956, EC 1.3.1.10). Catalysed by enoyl-[acyl-carrier protein] reductase I: fabI.
Step 9: Hexanoyl-[acp] + Malonyl-[acyl-carrier protein] <=> 3-Oxooctanoyl-[acp]. Hexanoyl-[acp] + Malonyl-[acyl-carrier protein] <=> 3-Oxooctanoyl-[acp] + CO2 + Acyl-carrier protein (R04957, EC 2.3.1.179). Catalysed by 3-oxoacyl-[acyl-carrier-protein] synthase II: fabF.
Step 10: 3-Oxooctanoyl-[acp] <=> (3R)-3-Hydroxyoctanoyl-[acyl-carrier protein]. (3R)-3-Hydroxyoctanoyl-[acyl-carrier protein] + NADP+ <=> 3-Oxooctanoyl-[acp] + NADPH + H+ (R04536, EC 1.1.1.100). Catalysed by 3-oxoacyl-[acyl-carrier protein] reductase: fabG.
Step 11: (3R)-3-Hydroxyoctanoyl-[acyl-carrier protein] <=> trans-Oct-2-enoyl-[acp]. (3R)-3-Hydroxyoctanoyl-[acyl-carrier protein] <=> trans-Oct-2-enoyl-[acp] + H2O (R04537, EC 4.2.1.59). Catalysed by 3-hydroxyacyl-[acyl-carrier-protein] dehydratase: fabZ.
Step 12: trans-Oct-2-enoyl-[acp] <=> Octanoyl-[acp]. Octanoyl-[acp] + NAD+ <=> trans-Oct-2-enoyl-[acp] + NADH + H+ (R04958, EC 1.3.1.9). Catalysed by enoyl-[acyl-carrier protein] reductase I: fabI. Alternatively: Octanoyl-[acp] + NADP+ <=> trans-Oct-2-enoyl-[acp] + NADPH + H+ (R04959, EC 1.3.1.10). Catalysed by enoyl-[acyl-carrier protein] reductase I: fabI.
Step 13: Octanoyl-[acp] + Malonyl-[acyl-carrier protein] <=> 3-Oxodecanoyl-[acp]. Octanoyl-[acp] + Malonyl-[acyl-carrier protein] <=> 3-Oxodecanoyl-[acp] + CO2 + Acyl-carrier protein (R04960, EC 2.3.1.179). Catalysed by 3-oxoacyl-[acyl-carrier-protein] synthase II: fabF.
Step 14: 3-Oxodecanoyl-[acp] <=> (3R)-3-Hydroxydecanoyl-[acyl-carrier protein]. (3R)-3-Hydroxydecanoyl-[acyl-carrier protein] + NADP+ <=> 3-Oxodecanoyl-[acp] + NADPH (R04534, EC 1.1.1.100). Catalysed by 3-oxoacyl-[acyl-carrier protein] reductase: fabG.
Step 15: (3R)-3-Hydroxydecanoyl-[acyl-carrier protein] <=> trans-Dec-2-enoyl-[acp]. (3R)-3-Hydroxydecanoyl-[acyl-carrier protein] <=> trans-Dec-2-enoyl-[acp] + H2O (R04535, EC 4.2.1.59). Catalysed by 3-hydroxyacyl-[acyl-carrier-protein] dehydratase: fabZ.
Step 16: trans-Dec-2-enoyl-[acp] <=> Decanoyl-[acp]. Decanoyl-[acp] + NAD+ <=> trans-Dec-2-enoyl-[acp] + NADH + H+ (R04961, EC 1.3.1.9). Catalysed by enoyl-[acyl-carrier protein] reductase I: fabI. Alternatively: Decanoyl-[acp] + NADP+ <=> trans-Dec-2-enoyl-[acp] + NADPH + H+ (R04962, EC 1.3.1.10). Catalysed by enoyl-[acyl-carrier protein] reductase I: fabI.
Step 17: Decanoyl-[acp] + Malonyl-[acyl-carrier protein] <=> 3-Oxododecanoyl-[acp]. Decanoyl-[acp] + Malonyl-[acyl-carrier protein] <=> 3-Oxododecanoyl-[acp] + CO2 + Acyl-carrier protein (R04963, EC 2.3.1.179). Catalysed by 3-oxoacyl-[acyl-carrier-protein] synthase II: fabF.
Step 18: 3-Oxododecanoyl-[acp] <=> (3R)-3-Hydroxydodecanoyl-[acyl-carrier protein]. (3R)-3-Hydroxydodecanoyl-[acyl-carrier protein] + NADP+ <=> 3-Oxododecanoyl-[acp] + NADPH + H+ (R04964, EC 1.1.1.100). Catalysed by 3-oxoacyl-[acyl-carrier protein] reductase: fabG.
Step 19: (3R)-3-Hydroxydodecanoyl-[acyl-carrier protein] <=> trans-Dodec-2-enoyl-[acp]. (3R)-3-Hydroxydodecanoyl-[acyl-carrier protein] <=> trans-Dodec-2-enoyl-[acp] + H2O (R04965, EC 4.2.1.59). Catalysed by 3-hydroxyacyl-[acyl-carrier-protein] dehydratase: fabZ.
Step 20: trans-Dodec-2-enoyl-[acp] <=> Dodecanoyl-[acyl-carrier protein]. Dodecanoyl-[acyl-carrier protein] + NAD+ <=> trans-Dodec-2-enoyl-[acp] + NADH + H+ (R04724, EC 1.3.1.9). Catalysed by enoyl-[acyl-carrier protein] reductase I: fabI. Alternatively: Dodecanoyl-[acyl-carrier protein] + NADP+ <=> trans-Dodec-2-enoyl-[acp] + NADPH + H+ (R04725, EC 1.3.1.10). Catalysed by enoyl-[acyl-carrier protein] reductase I: fabI.
Step 21: Dodecanoyl-[acyl-carrier protein] + Malonyl-[acyl-carrier protein] <=> 3-Oxotetradecanoyl-[acp]. Dodecanoyl-[acyl-carrier protein] + Malonyl-[acyl-carrier protein] <=> 3-Oxotetradecanoyl-[acp] + CO2 + Acyl-carrier protein (R04726, EC 2.3.1.179). Catalysed by 3-oxoacyl-[acyl-carrier-protein] synthase II: fabF.
Step 22: 3-Oxotetradecanoyl-[acp] <=> (3R)-3-Hydroxytetradecanoyl-[acyl-carrier protein]. (3R)-3-Hydroxytetradecanoyl-[acyl-carrier protein] + NADP+ <=> 3-Oxotetradecanoyl-[acp] + NADPH + H+ (R04566, EC 1.1.1.100). Catalysed by 3-oxoacyl-[acyl-carrier protein] reductase: fabG.
Step 23: (3R)-3-Hydroxytetradecanoyl-[acyl-carrier protein] <=> trans-Tetradec-2-enoyl-[acp]. (3R)-3-Hydroxytetradecanoyl-[acyl-carrier protein] <=> trans-Tetradec-2-enoyl-[acp] + H2O (R04568, EC 4.2.1.59). Catalysed by 3-hydroxyacyl-[acyl-carrier-protein] dehydratase: fabZ.
Step 24: trans-Tetradec-2-enoyl-[acp] <=> Tetradecanoyl-[acp]. Tetradecanoyl-[acp] + NAD+ <=> trans-Tetradec-2-enoyl-[acp] + NADH + H+ (R04966, EC 1.3.1.9). Catalysed by enoyl-[acyl-carrier protein] reductase I: fabI. Alternatively: Tetradecanoyl-[acp] + NADP+ <=> trans-Tetradec-2-enoyl-[acp] + NADPH + H+ (R04967, EC 1.3.1.10). Catalysed by enoyl-[acyl-carrier protein] reductase I: fabI.
Step 25: Tetradecanoyl-[acp] + Malonyl-[acyl-carrier protein] <=> 3-Oxohexadecanoyl-[acp]. Tetradecanoyl-[acp] + Malonyl-[acyl-carrier protein] <=> 3-Oxohexadecanoyl-[acp] + CO2 + Acyl-carrier protein (R04968, EC 2.3.1.179). Catalysed by 3-oxoacyl-[acyl-carrier-protein] synthase II: fabF.
Step 26: 3-Oxohexadecanoyl-[acp] <=> (3R)-3-Hydroxypalmitoyl-[acyl-carrier protein]. (3R)-3-Hydroxypalmitoyl-[acyl-carrier protein] + NADP+ <=> 3-Oxohexadecanoyl-[acp] + NADPH + H+ (R04543, EC 1.1.1.100). Catalysed by 3-oxoacyl-[acyl-carrier protein] reductase: fabG.
Step 27: (3R)-3-Hydroxypalmitoyl-[acyl-carrier protein] <=> trans-Hexadec-2-enoyl-[acp]. (3R)-3-Hydroxypalmitoyl-[acyl-carrier protein] <=> trans-Hexadec-2-enoyl-[acp] + H2O (R04544, EC 4.2.1.59). Catalysed by 3-hydroxyacyl-[acyl-carrier-protein] dehydratase: fabZ.
Step 28: trans-Hexadec-2-enoyl-[acp] <=> Hexadecanoyl-[acp]. Hexadecanoyl-[acp] + NAD+ <=> trans-Hexadec-2-enoyl-[acp] + NADH + H+ (R04969, EC 1.3.1.9). Catalysed by enoyl-[acyl-carrier protein] reductase I: fabI. Alternatively: Hexadecanoyl-[acp] + NADP+ <=> trans-Hexadec-2-enoyl-[acp] + NADPH + H+ (R04970, EC 1.3.1.10). Catalysed by enoyl-[acyl-carrier protein] reductase I: fabI.

Deoxyribonucleotide biosynthesis, ADP/GDP/CDP/UDP => dATP/dGTP/dCTP/dUTP (module M00053, complete in this genome)
Step 1: ADP <=> dADP. dADP + Thioredoxin disulfide + H2O <=> Thioredoxin + ADP (R02017, EC 1.17.4.1). Catalysed by ribonucleoside-diphosphate reductase alpha chain: nrdA (OTT_1456); ribonucleoside-diphosphate reductase beta chain: nrdB (OTT_1457).
Step 2: dADP <=> dATP. ATP + dADP <=> ADP + dATP (R01137, EC 2.7.4.6). Catalysed by nucleoside-diphosphate kinase: ndk (OTT_1901).
Step 3: New starting compound: GDP <=> dGDP. dGDP + Thioredoxin disulfide + H2O <=> GDP + Thioredoxin (R02019, EC 1.17.4.1). Catalysed by ribonucleoside-diphosphate reductase alpha chain: nrdA; ribonucleoside-diphosphate reductase beta chain: nrdB.
Step 4: dGDP <=> dGTP. ATP + dGDP <=> ADP + dGTP (R01857, EC 2.7.4.6). Catalysed by nucleoside-diphosphate kinase: ndk.
Step 5: New starting compound: CDP <=> dCDP. dCDP + Thioredoxin disulfide + H2O <=> Thioredoxin + CDP (R02024, EC 1.17.4.1). Catalysed by ribonucleoside-diphosphate reductase alpha chain: nrdA; ribonucleoside-diphosphate reductase beta chain: nrdB.
Step 6: dCDP <=> dCTP. ATP + dCDP <=> ADP + dCTP (R02326, EC 2.7.4.6). Catalysed by nucleoside-diphosphate kinase: ndk.
Step 7: New starting compound: UDP <=> dUDP. dUDP + Thioredoxin disulfide + H2O <=> Thioredoxin + UDP (R02018, EC 1.17.4.1). Catalysed by ribonucleoside-diphosphate reductase alpha chain: nrdA; ribonucleoside-diphosphate reductase beta chain: nrdB.
Step 8: dUDP <=> dUTP. ATP + dUDP <=> ADP + dUTP (R02331, EC 2.7.4.6). Catalysed by nucleoside-diphosphate kinase: ndk.

Pyrimidine deoxyribonucleotide biosynthesis, UDP => dTTP (module M00938, complete in this genome)
Step 1: UDP <=> dUDP. Reaction R02018 (nrdA, nrdB), as in step 7 of module M00053.
Step 2: dUDP <=> dUTP. Reaction R02331 (ndk), as in step 8 of module M00053.
Step 3: dUTP <=> dUMP. dUTP + H2O <=> dUMP + Diphosphate (R02100, EC 3.6.1.23). Catalysed by dUTP diphosphatase: dut (OTT_0966).
Step 4: dUMP <=> dTMP. 5,10-Methylenetetrahydrofolate + dUMP + NADPH + H+ <=> Tetrahydrofolate + dTMP + NADP+ (R06613, EC 2.1.1.148). Catalysed by thymidylate synthase (FAD): thyA (OTT_1076).
Step 5: dTMP <=> dTDP. ATP + dTMP <=> ADP + dTDP (R02094, EC 2.7.4.9). Catalysed by dTMP kinase: tmk (OTT_0510).
Step 6: dTDP <=> dTTP. ATP + dTDP <=> ADP + dTTP (R02093, EC 2.7.4.6). Catalysed by nucleoside-diphosphate kinase: ndk.

Citrate cycle, second carbon oxidation, 2-oxoglutarate => oxaloacetate (module M00011, complete in this genome)
Step 1: 2-Oxoglutarate + Enzyme N6-(lipoyl)lysine => [Dihydrolipoyllysine-residue succinyltransferase] S-succinyldihydrolipoyllysine. 2-Oxoglutarate + Thiamin diphosphate <=> 3-Carboxy-1-hydroxypropyl-ThPP + CO2 (R00621, EC 1.2.4.2). Catalysed by 2-oxoglutarate dehydrogenase E1 component: sucA (OTT_0628). Then: 3-Carboxy-1-hydroxypropyl-ThPP + Enzyme N6-(lipoyl)lysine <=> [Dihydrolipoyllysine-residue succinyltransferase] S-succinyldihydrolipoyllysine + Thiamin diphosphate (R03316, EC 1.2.4.2). Catalysed by 2-oxoglutarate dehydrogenase E1 component: sucA. Alternatively: 2-Oxoglutarate + Enzyme N6-(lipoyl)lysine <=> [Dihydrolipoyllysine-residue succinyltransferase] S-succinyldihydrolipoyllysine + CO2 (R01700, EC 1.2.4.2). Catalysed by 2-oxoglutarate dehydrogenase E1 component: sucA.
Step 2: [Dihydrolipoyllysine-residue succinyltransferase] S-succinyldihydrolipoyllysine => Succinyl-CoA + Enzyme N6-(dihydrolipoyl)lysine. Succinyl-CoA + Enzyme N6-(dihydrolipoyl)lysine <=> CoA + [Dihydrolipoyllysine-residue succinyltransferase] S-succinyldihydrolipoyllysine (R02570, EC 2.3.1.61). Catalysed by 2-oxoglutarate dehydrogenase E2 component (dihydrolipoamide succinyltransferase): sucB (OTT_0629).
Step 3: Enzyme N6-(dihydrolipoyl)lysine <=> Enzyme N6-(lipoyl)lysine. Enzyme N6-(dihydrolipoyl)lysine + NAD+ <=> Enzyme N6-(lipoyl)lysine + NADH + H+ (R07618, EC 1.8.1.4). Catalysed by dihydrolipoyl dehydrogenase: pdhD (OTT_1546).
Step 4: Succinyl-CoA <=> Succinate. ATP + Succinate + CoA <=> ADP + Orthophosphate + Succinyl-CoA (R00405, EC 6.2.1.5). Catalysed by succinyl-CoA synthetase alpha subunit: sucD (OTT_1348); succinyl-CoA synthetase beta subunit: sucC (OTT_1349).
Step 5: Succinate <=> Fumarate. Quinone + Succinate <=> Hydroquinone + Fumarate (R02164, EC 1.3.5.1). Catalysed by succinate dehydrogenase flavoprotein subunit: sdhA (OTT_1955); succinate dehydrogenase iron-sulfur subunit: sdhB (OTT_1954); succinate dehydrogenase cytochrome b subunit: sdhC (OTT_1957); succinate dehydrogenase membrane anchor subunit: sdhD (OTT_1956).
Step 6: Fumarate <=> (S)-Malate. (S)-Malate <=> Fumarate + H2O (R01082, EC 4.2.1.2). Catalysed by fumarate hydratase, class II: fumC (OTT_0850).
Step 7: (S)-Malate <=> Oxaloacetate. (S)-Malate + NAD+ <=> Oxaloacetate + NADH + H+ (R00342, EC 1.1.1.37). Catalysed by malate dehydrogenase: mdh (OTT_1326).

Lipoic acid biosynthesis, plants and bacteria, octanoyl-ACP => dihydrolipoyl-E2/H (module M00881, complete in this genome)
Step 1: Octanoyl-[acp] <=> [Lipoyl-carrier protein E2]-N6-octanoyl-L-lysine. Octanoyl-[acp] + Lipoyl-carrier protein E2 <=> [Lipoyl-carrier protein E2]-N6-octanoyl-L-lysine + Acyl-carrier protein (R12427, EC 2.3.1.181). Catalysed by lipoyl(octanoyl) transferase: lipB (OTT_0672).
Step 2: [Lipoyl-carrier protein E2]-N6-octanoyl-L-lysine <=> Enzyme N6-(dihydrolipoyl)lysine. [Lipoyl-carrier protein E2]-N6-octanoyl-L-lysine + [Fe-S] cluster scaffold protein carrying a [4Fe-4S]2+ cluster + 2 S-Adenosyl-L-methionine + 2 Reduced [2Fe-2S] ferredoxin + 8 H+ <=> Enzyme N6-(dihydrolipoyl)lysine + [Fe-S] cluster scaffold protein + 2 Hydrogen sulfide + 4 Fe2+ + 2 L-Methionine + 2 5'-Deoxyadenosine + 2 Oxidized [2Fe-2S] ferredoxin (R12423, EC 2.8.1.8). Catalysed by lipoyl synthase: lipA (OTT_0086).
Step 3: From the substrate of step 1: Octanoyl-[acp] <=> [Glycine cleavage system H]-N6-octanoyl-L-lysine. Octanoyl-[acp] + Glycine cleavage system H <=> [Glycine cleavage system H]-N6-octanoyl-L-lysine + Acyl-carrier protein (R12428, EC 2.3.1.181). Catalysed by lipoyl(octanoyl) transferase: lipB.
Step 4: [Glycine cleavage system H]-N6-octanoyl-L-lysine <=> Dihydrolipoylprotein. [Glycine cleavage system H]-N6-octanoyl-L-lysine + [Fe-S] cluster scaffold protein carrying a [4Fe-4S]2+ cluster + 2 S-Adenosyl-L-methionine + 2 Reduced [2Fe-2S] ferredoxin + 8 H+ <=> Dihydrolipoylprotein + [Fe-S] cluster scaffold protein + 2 Hydrogen sulfide + 4 Fe2+ + 2 L-Methionine + 2 5'-Deoxyadenosine + 2 Oxidized [2Fe-2S] ferredoxin (R12424, EC 2.8.1.8). Catalysed by lipoyl synthase: lipA.

Phosphatidylethanolamine (PE) biosynthesis, PA => PS => PE (module M00093, complete in this genome)
Step 1: Phosphatidate <=> CDP-diacylglycerol. CTP + Phosphatidate <=> Diphosphate + CDP-diacylglycerol (R01799, EC 2.7.7.41). Catalysed by phosphatidate cytidylyltransferase: cdsA (OTT_1390).
Step 2: CDP-diacylglycerol <=> Phosphatidylserine. CDP-diacylglycerol + L-Serine <=> CMP + Phosphatidylserine (R01800, EC 2.7.8.8). Catalysed by CDP-diacylglycerol---serine O-phosphatidyltransferase: pssA (OTT_1344).
Step 3: Phosphatidylserine <=> Phosphatidylethanolamine. Phosphatidylserine <=> Phosphatidylethanolamine + CO2 (R02055, EC 4.1.1.65). Catalysed by phosphatidylserine decarboxylase: psd (OTT_1343).

CAM (Crassulacean acid metabolism), light (module M00169, complete in this genome)
Step 1: (S)-Malate <=> Pyruvate + CO2. (S)-Malate + NADP+ <=> Pyruvate + CO2 + NADPH + H+ (R00216, EC 1.1.1.40). Catalysed by malate dehydrogenase (oxaloacetate-decarboxylating)(NADP+): tme (OTT_0582).
Step 2: Pyruvate <=> Phosphoenolpyruvate. ATP + Pyruvate + Orthophosphate <=> AMP + Phosphoenolpyruvate + Diphosphate (R00206, EC 2.7.9.1). Catalysed by pyruvate, orthophosphate dikinase: ppdK (OTT_0390).

Citrate cycle (TCA cycle, Krebs cycle) (module M00009, partly present)
Step 1: Acetyl-CoA + Oxaloacetate <=> Citrate. Reaction R00351. No gene is listed for this step.
Step 2: Citrate <=> Isocitrate. Reaction R01325 then R01900 or R01324. No gene is listed for this step.
Step 3: Isocitrate <=> 2-Oxoglutarate. Isocitrate + NADP+ <=> Oxalosuccinate + NADPH + H+ (R01899, EC 1.1.1.42). Catalysed by isocitrate dehydrogenase: icd (OTT_1639). Then: Oxalosuccinate <=> 2-Oxoglutarate + CO2 (R00268, EC 1.1.1.42). Catalysed by isocitrate dehydrogenase: icd. Alternatively: Isocitrate + NADP+ <=> 2-Oxoglutarate + CO2 + NADPH + H+ (R00267, EC 1.1.1.42). Catalysed by isocitrate dehydrogenase: icd.
Step 4: 2-Oxoglutarate + Enzyme N6-(lipoyl)lysine => [Dihydrolipoyllysine-residue succinyltransferase] S-succinyldihydrolipoyllysine. Reaction R00621 (sucA), as in step 1 of module M00011. Then: Reaction R03316 (sucA), as in step 1 of module M00011. Alternatively: Reaction R01700 (sucA), as in step 1 of module M00011.
Step 5: [Dihydrolipoyllysine-residue succinyltransferase] S-succinyldihydrolipoyllysine => Succinyl-CoA + Enzyme N6-(dihydrolipoyl)lysine. Reaction R02570 (sucB), as in step 2 of module M00011.
Step 6: Enzyme N6-(dihydrolipoyl)lysine <=> Enzyme N6-(lipoyl)lysine. Reaction R07618 (pdhD), as in step 3 of module M00011.
Step 7: Succinyl-CoA <=> Succinate. Reaction R00405 (sucD, sucC), as in step 4 of module M00011.
Step 8: Succinate <=> Fumarate. Reaction R02164 (sdhA, sdhB, sdhC, sdhD), as in step 5 of module M00011.
Step 9: Fumarate <=> (S)-Malate. Reaction R01082 (fumC), as in step 6 of module M00011.
Step 10: (S)-Malate <=> Oxaloacetate. Reaction R00342 (mdh), as in step 7 of module M00011.

Pimeloyl-ACP biosynthesis, BioC-BioH pathway, malonyl-ACP => pimeloyl-ACP (module M00572, partly present)
Step 1: Malonyl-[acyl-carrier protein] <=> Malonyl-[acp] methyl ester. Reaction R09543. No gene is listed for this step.
Step 2: Malonyl-[acp] methyl ester <=> 3-Ketoglutaryl-[acp] methyl ester. Malonyl-[acp] methyl ester + Malonyl-[acyl-carrier protein] <=> 3-Ketoglutaryl-[acp] methyl ester + CO2 + Acyl-carrier protein (R10115, EC 2.3.1.179). Catalysed by 3-oxoacyl-[acyl-carrier-protein] synthase II: fabF.
Step 3: 3-Ketoglutaryl-[acp] methyl ester <=> 3-Hydroxyglutaryl-[acp] methyl ester. 3-Ketoglutaryl-[acp] methyl ester + NADPH + H+ <=> 3-Hydroxyglutaryl-[acp] methyl ester + NADP+ (R10116, EC 1.1.1.100). Catalysed by 3-oxoacyl-[acyl-carrier protein] reductase: fabG.
Step 4: 3-Hydroxyglutaryl-[acp] methyl ester <=> Enoylglutaryl-[acp] methyl ester. 3-Hydroxyglutaryl-[acp] methyl ester <=> Enoylglutaryl-[acp] methyl ester + H2O (R10117, EC 4.2.1.59). Catalysed by 3-hydroxyacyl-[acyl-carrier-protein] dehydratase: fabZ.
Step 5: Enoylglutaryl-[acp] methyl ester <=> Glutaryl-[acp] methyl ester. Enoylglutaryl-[acp] methyl ester + NADPH + H+ <=> Glutaryl-[acp] methyl ester + NADP+ (R10118, EC 1.3.1.10). Catalysed by enoyl-[acyl-carrier protein] reductase I: fabI.
Step 6: Glutaryl-[acp] methyl ester <=> 3-Ketopimeloyl-[acp] methyl ester. Glutaryl-[acp] methyl ester + Malonyl-[acyl-carrier protein] <=> 3-Ketopimeloyl-[acp] methyl ester + CO2 + Acyl-carrier protein (R10119, EC 2.3.1.179). Catalysed by 3-oxoacyl-[acyl-carrier-protein] synthase II: fabF.
Step 7: 3-Ketopimeloyl-[acp] methyl ester <=> 3-Hydroxypimeloyl-[acp] methyl ester. 3-Ketopimeloyl-[acp] methyl ester + NADPH + H+ <=> 3-Hydroxypimeloyl-[acp] methyl ester + NADP+ (R10120, EC 1.1.1.100). Catalysed by 3-oxoacyl-[acyl-carrier protein] reductase: fabG.
Step 8: 3-Hydroxypimeloyl-[acp] methyl ester <=> Enoylpimeloyl-[acp] methyl ester. 3-Hydroxypimeloyl-[acp] methyl ester <=> Enoylpimeloyl-[acp] methyl ester + H2O (R10121, EC 4.2.1.59). Catalysed by 3-hydroxyacyl-[acyl-carrier-protein] dehydratase: fabZ.
Step 9: Enoylpimeloyl-[acp] methyl ester <=> Pimeloyl-[acyl-carrier protein] methyl ester. Enoylpimeloyl-[acp] methyl ester + NADPH + H+ <=> Pimeloyl-[acyl-carrier protein] methyl ester + NADP+ (R10122, EC 1.3.1.10). Catalysed by enoyl-[acyl-carrier protein] reductase I: fabI.
Step 10: Pimeloyl-[acyl-carrier protein] methyl ester <=> Pimeloyl-[acyl-carrier protein]. Reaction R09725. No gene is listed for this step.

Ubiquinone biosynthesis, prokaryotes, chorismate (+ polyprenyl-PP) => ubiquinol (module M00117, partly present)
Step 1: Chorismate <=> 4-Hydroxybenzoate. Reaction R01302. No gene is listed for this step.
Step 2: 4-Hydroxybenzoate + all-trans-Polyprenyl diphosphate <=> 4-Hydroxy-3-polyprenylbenzoate. all-trans-Polyprenyl diphosphate + 4-Hydroxybenzoate <=> 4-Hydroxy-3-polyprenylbenzoate + Diphosphate (R05000, EC 2.5.1.39). Catalysed by 4-hydroxybenzoate polyprenyltransferase: ubiA (OTT_1395).
Step 3: 4-Hydroxy-3-polyprenylbenzoate <=> 2-Polyprenylphenol. 2-Polyprenylphenol + CO2 <=> 4-Hydroxy-3-polyprenylbenzoate (R04985, EC 4.1.1.98). Catalysed by 4-hydroxy-3-polyprenylbenzoate decarboxylase: ubiD (OTT_1577); flavin prenyltransferase: ubiX (OTT_1083).
Step 4: 2-Polyprenylphenol <=> 2-Polyprenyl-6-hydroxyphenol. Reaction R08768. No gene is listed for this step.
Step 5: 2-Polyprenyl-6-hydroxyphenol <=> 2-Polyprenyl-6-methoxyphenol. 2-Polyprenyl-6-hydroxyphenol + S-Adenosyl-L-methionine <=> 2-Polyprenyl-6-methoxyphenol + S-Adenosyl-L-homocysteine (R08769, EC 2.1.1.222). Catalysed by 2-polyprenyl-6-hydroxyphenyl methylase / 3-demethylubiquinone-9 3-methyltransferase: ubiG (OTT_0926).
Step 6: 2-Polyprenyl-6-methoxyphenol <=> 2-Methoxy-6-all-trans-polyprenyl-1,4-benzoquinol. 2-Polyprenyl-6-methoxyphenol + Oxygen <=> 2-Methoxy-6-all-trans-polyprenyl-1,4-benzoquinol + H2O (R12658, EC 1.14.13.-). Catalysed by 2-octaprenyl-6-methoxyphenol hydroxylase: ubiH (OTT_1350).
Step 7: 2-Methoxy-6-all-trans-polyprenyl-1,4-benzoquinol <=> 5-Methoxy-2-methyl-3-(all-trans-polyprenyl)benzene-1,4-diol. S-Adenosyl-L-methionine + 2-Methoxy-6-all-trans-polyprenyl-1,4-benzoquinol <=> S-Adenosyl-L-homocysteine + 5-Methoxy-2-methyl-3-(all-trans-polyprenyl)benzene-1,4-diol (R09737, EC 2.1.1.201). Catalysed by demethylmenaquinone methyltransferase / 2-methoxy-6-polyprenyl-1,4-benzoquinol methylase: ubiE (OTT_0618).
Step 8: 5-Methoxy-2-methyl-3-(all-trans-polyprenyl)benzene-1,4-diol <=> 3-Demethylubiquinol. 5-Methoxy-2-methyl-3-(all-trans-polyprenyl)benzene-1,4-diol + Reduced acceptor + Oxygen <=> 3-Demethylubiquinol + Acceptor + H2O (R12067, EC 1.14.99.60). Catalysed by 3-demethoxyubiquinol 3-hydroxylase: coq7 (OTT_1342).
Step 9: 3-Demethylubiquinol <=> Ubiquinol. S-Adenosyl-L-methionine + 3-Demethylubiquinol <=> S-Adenosyl-L-homocysteine + Ubiquinol (R12657, EC 2.1.1.64). Catalysed by 2-polyprenyl-6-hydroxyphenyl methylase / 3-demethylubiquinone-9 3-methyltransferase: ubiG.

Lysine biosynthesis, succinyl-DAP pathway, aspartate => lysine (module M00016, partly present)
Step 1: L-Aspartate <=> 4-Phospho-L-aspartate. ATP + L-Aspartate <=> ADP + 4-Phospho-L-aspartate (R00480, EC 2.7.2.4). Catalysed by aspartate kinase: lysC (OTT_0679).
Step 2: 4-Phospho-L-aspartate <=> L-Aspartate 4-semialdehyde. L-Aspartate 4-semialdehyde + Orthophosphate + NADP+ <=> 4-Phospho-L-aspartate + NADPH + H+ (R02291, EC 1.2.1.11). Catalysed by aspartate-semialdehyde dehydrogenase: asd (OTT_1194).
Step 3: L-Aspartate 4-semialdehyde <=> (2S,4S)-4-Hydroxy-2,3,4,5-tetrahydrodipicolinate. L-Aspartate 4-semialdehyde + Pyruvate <=> (2S,4S)-4-Hydroxy-2,3,4,5-tetrahydrodipicolinate + H2O (R10147, EC 4.3.3.7). Catalysed by 4-hydroxy-tetrahydrodipicolinate synthase: dapA (OTT_0083).
Step 4: (2S,4S)-4-Hydroxy-2,3,4,5-tetrahydrodipicolinate <=> 2,3,4,5-Tetrahydrodipicolinate. 2,3,4,5-Tetrahydrodipicolinate + NAD+ + H2O <=> (2S,4S)-4-Hydroxy-2,3,4,5-tetrahydrodipicolinate + NADH + H+ (R04198, EC 1.17.1.8). Catalysed by 4-hydroxy-tetrahydrodipicolinate reductase: dapB (OTT_0019). Alternatively: 2,3,4,5-Tetrahydrodipicolinate + NADP+ + H2O <=> (2S,4S)-4-Hydroxy-2,3,4,5-tetrahydrodipicolinate + NADPH + H+ (R04199, EC 1.17.1.8). Catalysed by 4-hydroxy-tetrahydrodipicolinate reductase: dapB.
Step 5: 2,3,4,5-Tetrahydrodipicolinate <=> N-Succinyl-2-L-amino-6-oxoheptanedioate. Succinyl-CoA + 2,3,4,5-Tetrahydrodipicolinate + H2O <=> CoA + N-Succinyl-2-L-amino-6-oxoheptanedioate (R04365, EC 2.3.1.117). Catalysed by 2,3,4,5-tetrahydropyridine-2,6-dicarboxylate N-succinyltransferase: dapD (OTT_1615).
Step 6: N-Succinyl-2-L-amino-6-oxoheptanedioate <=> N-Succinyl-LL-2,6-diaminoheptanedioate. Reaction R04475. No gene is listed for this step.
Step 7: N-Succinyl-LL-2,6-diaminoheptanedioate <=> LL-2,6-Diaminoheptanedioate. N-Succinyl-LL-2,6-diaminoheptanedioate + H2O <=> Succinate + LL-2,6-Diaminoheptanedioate (R02734, EC 3.5.1.18). Catalysed by succinyl-diaminopimelate desuccinylase: dapE (OTT_0792).
Step 8: LL-2,6-Diaminoheptanedioate <=> meso-2,6-Diaminoheptanedioate. Reaction R02735. No gene is listed for this step.
Step 9: meso-2,6-Diaminoheptanedioate <=> L-Lysine. Reaction R00451. No gene is listed for this step.

Heme biosynthesis, plants and bacteria, glutamate => heme (module M00121, partly present)
Step 1: L-Glutamate <=> L-Glutamyl-tRNA(Glu). tRNA(Glu) + L-Glutamate + ATP <=> L-Glutamyl-tRNA(Glu) + Diphosphate + AMP (R05578, EC 6.1.1.17). Catalysed by glutamyl-tRNA synthetase: gltX1 (OTT_0777), gltX2 (OTT_0973).
Step 2: L-Glutamyl-tRNA(Glu) <=> (S)-4-Amino-5-oxopentanoate. Reaction R04109. No gene is listed for this step.
Step 3: (S)-4-Amino-5-oxopentanoate <=> 5-Aminolevulinate. Reaction R02272. No gene is listed for this step.
Step 4: 5-Aminolevulinate <=> Porphobilinogen. 2 5-Aminolevulinate <=> Porphobilinogen + 2 H2O (R00036, EC 4.2.1.24). Catalysed by porphobilinogen synthase: hemB (OTT_0739).
Step 5: Porphobilinogen <=> Hydroxymethylbilane. 4 Porphobilinogen + H2O <=> Hydroxymethylbilane + 4 Ammonia (R00084, EC 2.5.1.61). Catalysed by hydroxymethylbilane synthase: hemC (OTT_1638).
Step 6: Hydroxymethylbilane <=> Uroporphyrinogen III. Reaction R03165. No gene is listed for this step.
Step 7: Uroporphyrinogen III <=> Coproporphyrinogen III. Uroporphyrinogen III <=> Coproporphyrinogen III + 4 CO2 (R03197, EC 4.1.1.37). Catalysed by uroporphyrinogen decarboxylase: hemE (OTT_0515).
Step 8: Coproporphyrinogen III <=> Protoporphyrinogen IX. Coproporphyrinogen III + Oxygen <=> Protoporphyrinogen IX + 2 CO2 + 2 H2O (R03220, EC 1.3.3.3). Catalysed by coproporphyrinogen III oxidase: hemF (OTT_1778).
Step 9: Protoporphyrinogen IX <=> Protoporphyrin. Protoporphyrinogen IX + 3 Acceptor <=> Protoporphyrin + 3 Reduced acceptor (R12605, EC 1.3.99.-). Catalysed by protoporphyrinogen IX oxidase: OTT_0517.
Step 10: Protoporphyrin <=> Heme. Protoporphyrin + Fe2+ <=> Heme + 2 H+ (R00310, EC 4.98.1.1). Catalysed by protoporphyrin/coproporphyrin ferrochelatase: hemH (OTT_0516).

Pyrimidine ribonucleotide biosynthesis, UMP => UDP/UTP,CDP/CTP (module M00052, partly present)
Step 1: UMP <=> UDP. ATP + UMP <=> ADP + UDP (R00158, EC 2.7.4.22). Catalysed by uridylate kinase: pyrH (OTT_1871).
Step 2: UDP <=> UTP. ATP + UDP <=> ADP + UTP (R00156, EC 2.7.4.6). Catalysed by nucleoside-diphosphate kinase: ndk.
Step 3: UTP <=> CTP. Reaction R00571 or R00573. No gene is listed for this step.
Step 4: CTP <=> CDP. ATP + CDP <=> ADP + CTP (R00570, EC 2.7.4.6). Catalysed by nucleoside-diphosphate kinase: ndk.

C1-unit interconversion, prokaryotes (module M00140, partly present)
Step 1: Tetrahydrofolate <=> 5,10-Methylenetetrahydrofolate. 5,10-Methylenetetrahydrofolate + Glycine + H2O <=> Tetrahydrofolate + L-Serine (R00945, EC 2.1.2.1). Catalysed by glycine hydroxymethyltransferase: glyA (OTT_1380).
Step 2: 5,10-Methylenetetrahydrofolate <=> 5,10-Methenyltetrahydrofolate. 5,10-Methylenetetrahydrofolate + NADP+ <=> 5,10-Methenyltetrahydrofolate + NADPH (R01220, EC 1.5.1.5). Catalysed by methylenetetrahydrofolate dehydrogenase (NADP+) / methenyltetrahydrofolate cyclohydrolase: folD (OTT_1323).
Step 3: 5,10-Methenyltetrahydrofolate <=> 10-Formyltetrahydrofolate. 5,10-Methenyltetrahydrofolate + H2O <=> 10-Formyltetrahydrofolate + H+ (R01655, EC 3.5.4.9). Catalysed by methylenetetrahydrofolate dehydrogenase (NADP+) / methenyltetrahydrofolate cyclohydrolase: folD.
Step 4: 10-Formyltetrahydrofolate <=> Tetrahydrofolate. Reaction R00943. No gene is listed for this step.

Adenine ribonucleotide biosynthesis, IMP => ADP,ATP (module M00049, partly present)
Step 1: IMP <=> N6-(1,2-Dicarboxyethyl)-AMP. Reaction R01135. No gene is listed for this step.
